One subsystem of engineered_iNovo (GLBRC/iNovo), a genome-scale metabolic model of an organism or community that the file does not name: 7 reactions and 4 genes.
The model file names no subsystems; reactions are grouped by the subsystem or pathway that their identifiers have in BiGG, VMH, KEGG or MetaCyc, so a group may be only a fragment of its pathway.

1. chorismate:L-glutamine aminotransferase
   Chorismate + L-glutamine => 4-Amino-4-deoxychorismate + L-glutamate  (cytosol)
   Genes: Saro_0445

2. 7,8-dihydropteroate:L-glutamate ligase (ADP-forming)
   ATP + Dihydropteroate + L-glutamate => ADP + Orthophosphate + Dihydrofolate  (cytosol)
   Genes: Saro_1299

3. 4-amino-4-deoxychorismate pyruvate-lyase
   4-Amino-4-deoxychorismate => 4-Aminobenzoate + Pyruvate  (cytosol)
   Genes: Saro_0445

4. 6-(hydroxymethyl)-7,8-dihydropterin:4-aminobenzoate 2-amino-4-hydroxydihydropteridine-6-methenyltransferase
   6-(Hydroxymethyl)-7,8-dihydropterin + 4-Aminobenzoate => Dihydropteroate + H2O  (cytosol)
   Genes: Saro_1841

5. (7,8-dihydropterin-6-yl)methyl diphosphate:4-aminobenzoate 2-amino-4-hydroxy-7,8-dihydropteridine-6-methenyltransferase
   6-Hydroxymethyl-7,8-dihydropterin diphosphate + 4-Aminobenzoate => Diphosphate + Dihydropteroate  (cytosol)
   Genes: Saro_1841

6. 7,8-dihydroneopterin-3'-triphosphate phosphohydrolase (alkaline optimum)
   7,8-Dihydroneopterin 3'-triphosphate + 3 H2O => 7,8-Dihydroneopterin + 3 Orthophosphate  (cytosol)
   Genes: unknown gene

7. 7,8-dihydroneopterin glycolaldehyde-lyase [6-(hydroxymethyl)-7,8-dihydropterin-forming]
   7,8-Dihydroneopterin => Glycolaldehyde + 6-(Hydroxymethyl)-7,8-dihydropterin  (cytosol)
   Genes: Saro_0923

Subsystem: Folate biosynthesis